# Cardiolipin Biosynthesis CL(i-15:0/i-19:0/i-20:0/21:0) (PW554493)

Organism: Mus musculus
Category: Metabolic
Propagated by homology from PW496328

## Description
Cardiolipin (CL) is an important component of the inner mitochondrial membrane where it constitutes about 20% of the total lipid composition. It is essential for the optimal function of numerous enzymes that are involved in mitochondrial energy metabolism (Wikipedia). Cardiolipin biosynthesis occurs mainly in the mitochondria, but there also exists an alternative synthesis route for CDP-diacylglycerol that takes place in the endoplasmic reticulum. This second route may supplement this pathway. All membrane-localized enzymes are coloured dark green in the image. First, dihydroxyacetone phosphate (or glycerone phosphate) from glycolysis is used by the cytosolic enzyme glycerol-3-phosphate dehydrogenase [NAD(+)] to synthesize sn-glycerol 3-phosphate. Second, the mitochondrial outer membrane enzyme glycerol-3-phosphate acyltransferase esterifies an acyl-group to the sn-1 position of sn-glycerol 3-phosphate to form 1-acyl-sn-glycerol 3-phosphate (lysophosphatidic acid or LPA). Third, the enzyme 1-acyl-sn-glycerol-3-phosphate acyltransferase converts LPA into phosphatidic acid (PA or 1,2-diacyl-sn-glycerol 3-phosphate) by esterifying an acyl-group to the sn-2 position of the glycerol backbone. PA is then transferred to the inner mitochondrial membrane to continue cardiolipin synthesis. Fourth, magnesium-dependent phosphatidate cytidylyltransferase catalyzes the conversion of PA into CDP-diacylglycerol. Fifth, CDP-diacylglycerol--glycerol-3-phosphate 3-phosphatidyltransferase synthesizes phosphatidylglycerophosphate (PGP). Sixth, phosphatidylglycerophosphatase and protein-tyrosine phosphatase dephosphorylates PGP to form phosphatidylglycerol (PG). Last, cardiolipin synthase catalyzes the synthesis of cardiolipin by transferring a phosphatidyl group from a second CDP-diacylglycerol to PG. It requires a divalent metal cation cofactor.

## Reactions among these elements
1. Dihydroxyacetone phosphate + NADH => Glycerol 3-phosphate + NAD; catalysed by Glycerol-3-phosphate dehydrogenase [NAD(+)], cytoplasmic (Gpd1)
2. Isopentadecanoyl-CoA + Glycerol 3-phosphate => Coenzyme A + LysoPA(i-15:0/0:0); catalysed by Glycerol-3-phosphate acyltransferase

## Proteins
Glycerol-3-phosphate dehydrogenase [NAD(+)], cytoplasmic (Gpd1, P13707); Glycerol-3-phosphate dehydrogenase [NAD(+)], cytoplasmic (Gpd1, Q5DTS5); 1-Acyl-sn-glycerol-3-phosphate acyltransferase epsilon (Agpat5, Q9D1E8); 1-acyl-sn-glycerol-3-phosphate acyltransferase epsilon (Agpat5, Q8CGN6); Phosphatidate cytidylyltransferase 2 (Cds2, Q99L43); Phosphatidate cytidylyltransferase 2 (Cds2, Q6NSU1); CDP-diacylglycerol--glycerol-3-phosphate 3-phosphatidyltransferase, mitochondrial (Pgs1, Q8BHF7); CDP-diacylglycerol--glycerol-3-phosphate 3-phosphatidyltransferase, mitochondrial (Pgs1, Q8R4R7); Phosphatidylglycerophosphatase and protein-tyrosine phosphatase 1 (Ptpmt1, Q66GT5); Phosphatidylglycerophosphatase and protein-tyrosine phosphatase 1 (Ptpmt1, Q9D622); Glycerol-3-phosphate acyltransferase; Cardiolipin synthase

## Genes in the diagram
Gpam, Crls1

## Metabolites
CDP-DG(i-15:0/i-19:0); Coenzyme A; Cytidine monophosphate; Cytidine triphosphate; Dihydroxyacetone phosphate; Glycerol 3-phosphate; Hydrogen Ion; Isononadecanoyl-CoA; Isopentadecanoyl-CoA; LysoPA(i-15:0/0:0); NAD; NADH; PG(16:0/16:0); Phosphate; Pyrophosphate; Water